Nitrogen metabolism in an organism or community that the file does not name
Subsystem of SRR9220656.asm1 (Gibbons-Lab/2021_microbiome_course_data), a genome-scale metabolic model of an organism or community that the file does not name. It holds 26 reactions and 34 genes.
The model file names no subsystems; reactions are grouped by the subsystem or pathway that their identifiers have in BiGG, VMH, KEGG or MetaCyc, so a group may be only a fragment of its pathway.

reaction | equation | compartment | EC | gene rule | PMID
42A12BOOXpp: 4-(2-Aminoethyl)-1,2-benzenediol:oxygen oxidoreductase(deaminating)(flavin-containing) | Dopamine + H2O + O2 → 3,4-Dihydroxyphenylacetaldehyde + Hydrogen peroxide + Ammonium | periplasm | 1.4.3.21, 1.4.3.4, 1.4.9.2, 1.4.99.4 | - | -
ALLTN: Allantoinase | Allantoin + H2O → Allantoate + H+ | cytosol | 3.5.2.5 | k141_104_1 or k141_125_112 | -
ALLTAMH2: Allantoate amidinohydrolase | Allantoate + H2O + 2 H+ → CO2 + Ammonium + S-ureidoglycine | cytosol | - | k141_104_5 | -
UGCIAMH: Ureidoglycine aminohydrolase | H2O + S-ureidoglycine → Ammonium + (-)-Ureidoglycolate | cytosol | - | k141_104_4 | -
UGLYCH: Ureidoglycolate hydrolase | H2O + 2 H+ + (-)-Ureidoglycolate → CO2 + Glyoxylate + 2 Ammonium | cytosol | 3.5.1.116, 3.5.3.19 | k141_179_7 | -
CBMKr: Carbamate kinase | ATP + CO2 + Ammonium ⇌ ADP + Carbamoyl phosphate + 2 H+ | cytosol | 2.7.2.2 | k141_104_10 or k141_125_111 or k141_199_168 | -
CYNTAH: Cyanate aminohydrolase | Cyanate + 3 H+ + Bicarbonate → 2 CO2 + Ammonium | cytosol | 4.2.1.104 | k141_199_147 | -
H2CO3D: Carboxylic acid dissociation | CO2 + H2O ⇌ Carbonic acid | cytosol | - | k141_199_148 | -
NHFRBO: NADH:flavorubredoxin oxidoreductase | H+ + Nicotinamide adenine dinucleotide - reduced + 2 Nitric oxide → H2O + Nitrous oxide + Nicotinamide adenine dinucleotide | cytosol | 1.7.1.14 | k141_125_289 and k141_125_290 | -
NO3R1bpp: Nitrate reductase (Ubiquinol-8) | Nitrate [periplasm] + Ubiquinol-8 [cytosol] → H2O [periplasm] + Nitrite [periplasm] + Ubiquinone-8 [cytosol] | several | - | (k141_116_46 and k141_116_49 and k141_116_50) or (k141_116_46 and k141_116_47 and k141_116_48 and k141_116_49 and k141_116_50) | -
NTRIR3pp: Nitrite Reductase (Ubiquinole-8, periplasm) | 2 H+ [periplasm] + Nitrite [periplasm] + 3 Ubiquinol-8 [cytosol] → 2 H2O [periplasm] + Ammonium [periplasm] + 3 Ubiquinone-8 [cytosol] | several | - | (k141_0_126 and k141_0_127 and k141_0_129) or (k141_0_126 and k141_0_127 and k141_0_128 and k141_0_129) | -
NTRIR4pp: Nitrite Reductase (Menaquinole-8, periplasm) | 2 H+ [periplasm] + 3 Menaquinol 8 [cytosol] + Nitrite [periplasm] → 2 H2O [periplasm] + 3 Menaquinone 8 [cytosol] + Ammonium [periplasm] | several | - | (k141_0_126 and k141_0_127 and k141_0_129) or (k141_0_126 and k141_0_127 and k141_0_128 and k141_0_129) | -
NO3R2bpp: Nitrate reductase (Menaquinol-8) (periplasm) | Menaquinol 8 [cytosol] + Nitrate [periplasm] → H2O [periplasm] + Menaquinone 8 [cytosol] + Nitrite [periplasm] | several | 1.7.99.4 | (k141_116_46 and k141_116_49 and k141_116_50) or (k141_116_45 and k141_116_46 and k141_116_49 and k141_116_50) | -
NODOx: Nitric oxide dioxygenase | Nicotinamide adenine dinucleotide - reduced + 2 Nitric oxide + 2 O2 → H+ + Nicotinamide adenine dinucleotide + 2 Nitrate | cytosol | 1.14.12.17 | k141_1_104 | -
NAR_syn: Ferredoxin-nitrate reductase | 2 Reduced ferredoxin + 2 H+ + Nitrate → 2 Oxidized ferredoxin + H2O + Nitrite | cytosol | 1.7.7.2 | k141_27_22 | -
NTRIR2y: Nitrite Reductase (NADPH) | 5 H+ + 3 Nicotinamide adenine dinucleotide phosphate - reduced + Nitrite → 2 H2O + 3 Nicotinamide adenine dinucleotide phosphate + Ammonium | cytosol | 1.7.1.4 | k141_57_186 | -
NTRIRx: Nitrite reductase (NADH) | 4 H+ + 3 Nicotinamide adenine dinucleotide - reduced + Nitrite → H2O + 3 Nicotinamide adenine dinucleotide + Ammonium hydroxide | cytosol | - | k141_57_186 | -
NTRIRy: Nitrite reductase (NADPH) | 4 H+ + 3 Nicotinamide adenine dinucleotide phosphate - reduced + Nitrite → H2O + 3 Nicotinamide adenine dinucleotide phosphate + Ammonium hydroxide | cytosol | 1.7.1.4 | k141_57_186 | -
NITR: Nitrate reductase (NADH) | H+ + Nicotinamide adenine dinucleotide - reduced + Nitrate → H2O + Nicotinamide adenine dinucleotide + Nitrite | cytosol | 1.7.1.1, 1.7.1.2 | k141_125_234 or k141_19_24 | -
NO3R3pp: Nitrate reductase (Cytochrome c) periplasmic | 2 Ferrocytochrome C [cytosol] + 4 H+ [cytosol] + Nitrate [cytosol] → 2 Ferricytochrome c [cytosol] + H2O [cytosol] + 2 H+ [periplasm] + Nitrite [cytosol] | several | - | (k141_2_10 and k141_2_9) or (k141_2_10 and k141_2_7 and k141_2_9) | -
NODOy: Nitric oxide dioxygenase | Nicotinamide adenine dinucleotide phosphate - reduced + 2 Nitric oxide + 2 O2 → H+ + Nicotinamide adenine dinucleotide phosphate + 2 Nitrate | cytosol | 1.14.12.17 | k141_1_104 | -
TYROXDApp: Tyramine:oxygen oxidoreductase(deaminating)(flavin-containing) (periplasm) | H2O + O2 + Tyramine → 4-Hydroxyphenylacetaldehyde + Hydrogen peroxide + Ammonium | periplasm | 1.4.3.21, 1.4.3.22, 1.4.3.4, 1.4.9.2, 1.4.99.4 | - | -
UREASE: Urea carboxylase | ATP + Bicarbonate + Urea ⇌ ADP + Allophanate + H+ + Phosphate | cytosol | 6.3.4.6 | k141_115_97 | -
ALPHNH: Allophanate hydrolase | Allophanate + H2O + 3 H+ → 2 CO2 + 2 Ammonium | cytosol | 3.5.1.54 | k141_115_97 or k141_115_98 or (k141_115_97 and k141_115_98) | -
GDH1: Glutamate dehydrogenase (NAD) | L-Glutamate + H2O + Nicotinamide adenine dinucleotide ⇌ 2-Oxoglutarate + 2 H+ + Nicotinamide adenine dinucleotide - reduced + Ammonia | cytosol | 1.4.1.2, 1.4.1.3, 1.4.1.4 | k141_142_150 | -
GLMS_syn: L-glutamate ferredoxin oxidoreductase | 2-Oxoglutarate + 2 Reduced ferredoxin + L-Glutamine + 2 H+ → 2 Oxidized ferredoxin + 2 L-Glutamate | cytosol | 1.4.7.1 | k141_198_195 | -